Alternate Carbon and Nitrogen source, Amines and Polyamines Metabolism in an organism or community that the file does not name
Subsystem of SRR9222313.asm1 (Gibbons-Lab/2021_microbiome_course_data), a genome-scale metabolic model of an organism or community that the file does not name. It holds 3 reactions and 1 gene.
The model file names no subsystems; reactions are grouped by the subsystem or pathway that their identifiers have in BiGG, VMH, KEGG or MetaCyc, so a group may be only a fragment of its pathway.

- Betaine aldehyde + H2O + NADP+ -> Glycine betaine + 2 H+ + NADPH in the cytosol. Betaine-aldehyde dehydrogenase (EC 1.2.1.8), encoded by k141_30_75.
- Glycine betaine + H2O + O2 -> N,N-Dimethylglycine + Formaldehyde + Hydrogen peroxide in the cytosol. Glycine betaine demethylase, no gene assigned.
- N,N-Dimethylglycine + H2O + NAD+ <-> Formaldehyde + H+ + NADH + Sarcosine in the cytosol. Dimethylglycine dehydrogenase, no gene assigned.